Pathway: Biosynthesis of nucleotide sugars - Phytobacter ursingii
KEGG pathway kin01250
Organism: Phytobacter ursingii (Prokaryotes > Bacteria > Enterobacteria > Phytobacter)
Genes are placed on KEGG's reference pathway by orthology. The organism may not use every step.
Class: Pathway map

## UDP-MurNAc biosynthesis, Fru-6P => UDP-MurNAc (module M00995, complete in this genome)
Step 1: D-Fructose 6-phosphate => D-Glucosamine 6-phosphate. L-Glutamine + D-Fructose 6-phosphate <=> L-Glutamate + D-Glucosamine 6-phosphate (R00768, EC 2.6.1.16). Catalysed by glutamine---fructose-6-phosphate transaminase (isomerizing): AB182_25195.
Step 2: D-Glucosamine 6-phosphate => alpha-D-Glucosamine 1-phosphate. alpha-D-Glucosamine 1-phosphate <=> D-Glucosamine 6-phosphate (R02060, EC 5.4.2.10). Catalysed by phosphoglucosamine mutase: AB182_02825, glmM (AB182_28445).
Step 3: alpha-D-Glucosamine 1-phosphate => N-Acetyl-alpha-D-glucosamine 1-phosphate. Acetyl-CoA + alpha-D-Glucosamine 1-phosphate <=> CoA + N-Acetyl-alpha-D-glucosamine 1-phosphate (R05332, EC 2.3.1.157). Catalysed by bifunctional UDP-N-acetylglucosamine pyrophosphorylase / glucosamine-1-phosphate N-acetyltransferase: glmU (AB182_25190).
Step 4: N-Acetyl-alpha-D-glucosamine 1-phosphate => UDP-N-acetyl-alpha-D-glucosamine. UTP + N-Acetyl-alpha-D-glucosamine 1-phosphate <=> Diphosphate + UDP-N-acetyl-alpha-D-glucosamine (R00416, EC 2.7.7.23). Catalysed by bifunctional UDP-N-acetylglucosamine pyrophosphorylase / glucosamine-1-phosphate N-acetyltransferase: glmU.
Step 5: UDP-N-acetyl-alpha-D-glucosamine => UDP-N-acetyl-3-(1-carboxyvinyl)-D-glucosamine. Phosphoenolpyruvate + UDP-N-acetyl-alpha-D-glucosamine <=> UDP-N-acetyl-3-(1-carboxyvinyl)-D-glucosamine + Orthophosphate (R00660, EC 2.5.1.7). Catalysed by UDP-N-acetylglucosamine 1-carboxyvinyltransferase: AB182_28380.
Step 6: UDP-N-acetyl-3-(1-carboxyvinyl)-D-glucosamine => UDP-N-acetylmuramate. UDP-N-acetylmuramate + NAD+ <=> UDP-N-acetyl-3-(1-carboxyvinyl)-D-glucosamine + NADH + H+ (R03191, EC 1.3.1.98). Catalysed by UDP-N-acetylmuramate dehydrogenase: murB (AB182_23895). Alternatively: UDP-N-acetylmuramate + NADP+ <=> UDP-N-acetyl-3-(1-carboxyvinyl)-D-glucosamine + NADPH + H+ (R03192, EC 1.3.1.98). Catalysed by UDP-N-acetylmuramate dehydrogenase: murB.

## ADP-LDmanHep biosynthesis, sedoheptulose-7P => ADP-LDmanHep (module M00064, complete in this genome)
Step 1: Sedoheptulose 7-phosphate <=> D-glycero-beta-D-manno-Heptose 7-phosphate (R05645, EC 5.3.1.28). Catalysed by D-sedoheptulose 7-phosphate isomerase: gmhA (AB182_20495).
Step 2: D-glycero-beta-D-manno-Heptose 7-phosphate => D-glycero-beta-D-manno-Heptose 1,7-bisphosphate. ATP + D-glycero-beta-D-manno-Heptose 7-phosphate <=> ADP + D-glycero-beta-D-manno-Heptose 1,7-bisphosphate (R05646, EC 2.7.1.167). Catalysed by D-beta-D-heptose 7-phosphate kinase / D-beta-D-heptose 1-phosphate adenosyltransferase: AB182_29150.
Step 3: D-glycero-beta-D-manno-Heptose 1,7-bisphosphate => D-glycero-beta-D-manno-Heptose 1-phosphate. D-glycero-beta-D-manno-Heptose 1,7-bisphosphate + H2O <=> D-glycero-beta-D-manno-Heptose 1-phosphate + Orthophosphate (R05647, EC 3.1.3.82). Catalysed by D-glycero-D-manno-heptose 1,7-bisphosphate phosphatase: AB182_20765.
Step 4: D-glycero-beta-D-manno-Heptose 1-phosphate => ADP-D-glycero-beta-D-manno-heptose. ATP + D-glycero-beta-D-manno-Heptose 1-phosphate <=> Diphosphate + ADP-D-glycero-beta-D-manno-heptose (R05644, EC 2.7.7.70). Catalysed by D-beta-D-heptose 7-phosphate kinase / D-beta-D-heptose 1-phosphate adenosyltransferase: AB182_29150.
Step 5: ADP-D-glycero-beta-D-manno-heptose <=> ADP-L-glycero-beta-D-manno-heptose (R05176, EC 5.1.3.20). Catalysed by ADP-L-glycero-D-manno-heptose 6-epimerase: rfaD (AB182_26120).

## CMP-KDO biosynthesis, ribulose-5P => CMP-KDO (module M00063, complete in this genome)
Step 1: D-Ribulose 5-phosphate => D-Arabinose 5-phosphate. D-Arabinose 5-phosphate <=> D-Ribulose 5-phosphate (R01530, EC 5.3.1.13). Catalysed by arabinose-5-phosphate isomerase: AB182_28340, AB182_29090.
Step 2: D-Arabinose 5-phosphate => 3-Deoxy-D-manno-octulosonate 8-phosphate. 3-Deoxy-D-manno-octulosonate 8-phosphate + Orthophosphate <=> Phosphoenolpyruvate + D-Arabinose 5-phosphate + H2O (R03254, EC 2.5.1.55). Catalysed by 2-dehydro-3-deoxyphosphooctonate aldolase (KDO 8-P synthase): AB182_13510.
Step 3: 3-Deoxy-D-manno-octulosonate 8-phosphate => 3-Deoxy-D-manno-octulosonate. 3-Deoxy-D-manno-octulosonate 8-phosphate + H2O <=> 3-Deoxy-D-manno-octulosonate + Orthophosphate (R03350, EC 3.1.3.45). Catalysed by 3-deoxy-D-manno-octulosonate 8-phosphate phosphatase (KDO 8-P phosphatase): AB182_28335.
Step 4: 3-Deoxy-D-manno-octulosonate => CMP-3-deoxy-D-manno-octulosonate. CTP + 3-Deoxy-D-manno-octulosonate <=> Diphosphate + CMP-3-deoxy-D-manno-octulosonate (R03351, EC 2.7.7.38). Catalysed by 3-deoxy-manno-octulosonate cytidylyltransferase (CMP-KDO synthetase): AB182_16505.

## Und-P-alpha-L-Ara4N biosynthesis, UDP-Glc => UDP-L-Ara4FN => Und-P-alpha-L-Ara4N (module M00761, complete in this genome)
Step 1: UDP-glucose => UDP-glucuronate. UDP-glucose + H2O + 2 NAD+ <=> UDP-glucuronate + 2 NADH + 2 H+ (R00286, EC 1.1.1.22). Catalysed by UDPglucose 6-dehydrogenase: AB182_07960.
Step 2: UDP-glucuronate => UDP-L-Ara4O. UDP-glucuronate + NAD+ <=> UDP-L-Ara4O + CO2 + NADH + H+ (R07658, EC 1.1.1.305). Catalysed by UDP-4-amino-4-deoxy-L-arabinose formyltransferase / UDP-glucuronic acid dehydrogenase (UDP-4-keto-hexauronic acid decarboxylating): AB182_18760.
Step 3: UDP-L-Ara4O => UDP-L-Ara4N. UDP-L-Ara4O + L-Glutamate <=> UDP-L-Ara4N + 2-Oxoglutarate (R07659, EC 2.6.1.87). Catalysed by UDP-4-amino-4-deoxy-L-arabinose-oxoglutarate aminotransferase: AB182_18750.
Step 4: UDP-L-Ara4N => UDP-L-Ara4FN. 10-Formyltetrahydrofolate + UDP-L-Ara4N <=> Tetrahydrofolate + UDP-L-Ara4FN (R07660, EC 2.1.2.13). Catalysed by UDP-4-amino-4-deoxy-L-arabinose formyltransferase / UDP-glucuronic acid dehydrogenase (UDP-4-keto-hexauronic acid decarboxylating): AB182_18760.
Step 5: UDP-L-Ara4FN => Undecaprenyl phosphate alpha-L-Ara4FN. UDP-L-Ara4FN + di-trans,poly-cis-Undecaprenyl phosphate <=> Undecaprenyl phosphate alpha-L-Ara4FN + UDP (R07661, EC 2.4.2.53). Catalysed by undecaprenyl-phosphate 4-deoxy-4-formamido-L-arabinose transferase: AB182_18755.
Step 6: Undecaprenyl phosphate alpha-L-Ara4FN => Undecaprenyl phosphate alpha-L-Ara4N. Undecaprenyl phosphate alpha-L-Ara4FN + H2O <=> Undecaprenyl phosphate alpha-L-Ara4N + Formate (R07662, EC 3.5.1.-). Catalysed by undecaprenyl phosphate-alpha-L-ara4FN deformylase: AB182_18765.

## dTDP-L-Rha biosynthesis, Glc-1P => dTDP-L-Rha (module M00793, complete in this genome)
Step 1: D-Glucose 1-phosphate => dTDP-glucose. dTTP + D-Glucose 1-phosphate <=> Diphosphate + dTDP-glucose (R02328, EC 2.7.7.24). Catalysed by glucose-1-phosphate thymidylyltransferase: AB182_07900.
Step 2: dTDP-glucose => dTDP-4-oxo-6-deoxy-D-glucose. dTDP-glucose <=> dTDP-4-oxo-6-deoxy-D-glucose + H2O (R06513, EC 4.2.1.46). Catalysed by dTDP-glucose 4,6-dehydratase: AB182_07895.
Step 3: dTDP-4-oxo-6-deoxy-D-glucose <=> dTDP-4-dehydro-beta-L-rhamnose (R06514, EC 5.1.3.13). Catalysed by dTDP-4-dehydrorhamnose 3,5-epimerase: AB182_07910.
Step 4: dTDP-4-dehydro-beta-L-rhamnose => dTDP-L-rhamnose. dTDP-L-rhamnose + NADP+ <=> dTDP-4-dehydro-beta-L-rhamnose + NADPH + H+ (R02777, EC 1.1.1.133). Catalysed by dTDP-4-dehydrorhamnose reductase: AB182_07905.

## dTDP-D-Fuc4NAc biosynthesis, Glc-1P => dTDP-D-Fuc4NAc (module M01025, complete in this genome)
Step 1: D-Glucose 1-phosphate => dTDP-glucose. Reaction R02328 (AB182_07900), as in step 1 of module M00793.
Step 2: dTDP-glucose => dTDP-4-oxo-6-deoxy-D-glucose. Reaction R06513 (AB182_07895), as in step 2 of module M00793.
Step 3: dTDP-4-oxo-6-deoxy-D-glucose => dTDP-4-amino-4,6-dideoxy-D-galactose. dTDP-4-amino-4,6-dideoxy-D-galactose + 2-Oxoglutarate <=> dTDP-4-oxo-6-deoxy-D-glucose + L-Glutamate (R04438, EC 2.6.1.59). Catalysed by dTDP-4-amino-4,6-dideoxygalactose transaminase: AB182_24230.
Step 4: dTDP-4-amino-4,6-dideoxy-D-galactose => dTDP-4-acetamido-4,6-dideoxy-alpha-D-galactose. Acetyl-CoA + dTDP-4-amino-4,6-dideoxy-D-galactose <=> CoA + dTDP-4-acetamido-4,6-dideoxy-alpha-D-galactose (R10142, EC 2.3.1.210). Catalysed by dTDP-4-amino-4,6-dideoxy-D-galactose acyltransferase: AB182_24235.

## UDP-Glc biosynthesis, Glc => UDP-Glc (module M00549, complete in this genome)
Step 1: alpha-D-Glucose => alpha-D-Glucose 6-phosphate. ATP + alpha-D-Glucose <=> ADP + alpha-D-Glucose 6-phosphate (R01786, EC 2.7.1.2). Catalysed by glucokinase: glk (AB182_06445).
Step 2: alpha-D-Glucose 6-phosphate => D-Glucose 1-phosphate. D-Glucose 1-phosphate <=> alpha-D-Glucose 6-phosphate (R00959, EC 5.4.2.2). Catalysed by phosphoglucomutase: AB182_17710.
Step 3: D-Glucose 1-phosphate => UDP-glucose. UTP + D-Glucose 1-phosphate <=> Diphosphate + UDP-glucose (R00289, EC 2.7.7.9). Catalysed by UTP--glucose-1-phosphate uridylyltransferase: AB182_04115, AB182_07890, AB182_13315.

## GDP-Man biosynthesis, Fru-6P => GDP-Man (module M01000, complete in this genome)
Step 1: D-Fructose 6-phosphate <=> D-Mannose 6-phosphate. D-Mannose 6-phosphate <=> D-Fructose 6-phosphate (R00772, EC 5.3.1.8). Catalysed by mannose-6-phosphate isomerase: AB182_10690.
Step 2: D-Mannose 6-phosphate <=> D-Mannose 1-phosphate (R01818, EC 5.4.2.8). Catalysed by phosphomannomutase: AB182_07860.
Step 3: D-Mannose 1-phosphate => GDP-mannose. GTP + D-Mannose 1-phosphate <=> Diphosphate + GDP-mannose (R00885, EC 2.7.7.13). Catalysed by mannose-1-phosphate guanylyltransferase: cpsB (AB182_07855).

## UDP-Gal biosynthesis, Gal => UDP-Gal (module M00554, complete in this genome)
Step 1: alpha-D-Galactose => alpha-D-Galactose 1-phosphate. ATP + alpha-D-Galactose <=> ADP + alpha-D-Galactose 1-phosphate (R01092, EC 2.7.1.6). Catalysed by galactokinase: AB182_11030, AB182_17470.
Step 2: alpha-D-Galactose 1-phosphate => UDP-alpha-D-galactose. UDP-glucose + alpha-D-Galactose 1-phosphate <=> D-Glucose 1-phosphate + UDP-alpha-D-galactose (R00955, EC 2.7.7.12). Catalysed by UDPglucose--hexose-1-phosphate uridylyltransferase: AB182_11035, AB182_17465.

## GDP-L-Fuc biosynthesis, GDP-Man => GDP-L-Fuc (module M01016, complete in this genome)
Step 1: GDP-mannose => GDP-4-dehydro-6-deoxy-D-mannose. GDP-mannose <=> GDP-4-dehydro-6-deoxy-D-mannose + H2O (R00888, EC 4.2.1.47). Catalysed by GDPmannose 4,6-dehydratase: AB182_07835.
Step 2: GDP-4-dehydro-6-deoxy-D-mannose => GDP-L-fucose. GDP-L-fucose + NADP+ <=> GDP-4-dehydro-6-deoxy-D-mannose + NADPH + H+ (R05692, EC 1.1.1.271). Catalysed by GDP-L-fucose synthase: AB182_07840.

## UDP-ManNAcA biosynthesis, UDP-GlcNAc => UDP-ManNAcA (module M01014, complete in this genome)
Step 1: UDP-N-acetyl-alpha-D-glucosamine <=> UDP-N-acetyl-D-mannosamine (R00420, EC 5.1.3.14). Catalysed by UDP-N-acetylglucosamine 2-epimerase (non-hydrolysing): AB182_24245.
Step 2: UDP-N-acetyl-D-mannosamine => UDP-N-acetyl-D-mannosaminouronate. UDP-N-acetyl-D-mannosamine + 2 NAD+ + H2O <=> UDP-N-acetyl-D-mannosaminouronate + 2 NADH + 2 H+ (R03317, EC 1.1.1.336). Catalysed by UDP-N-acetyl-D-mannosaminuronic acid dehydrogenase: wecC (AB182_24240).

## GDP-DDmanHep biosynthesis, sedoheptulose-7P => GDP-DDmanHep (module M01028, partly present)
Step 1: Sedoheptulose 7-phosphate <=> D-glycero-alpha-D-manno-Heptose 7-phosphate (R09769, EC 5.3.1.28). Catalysed by D-sedoheptulose 7-phosphate isomerase: gmhA.
Step 2: D-glycero-alpha-D-manno-Heptose 7-phosphate => D-glycero-alpha-D-manno-Heptose 1,7-bisphosphate. Reaction R09770. No gene is listed for this step.
Step 3: D-glycero-alpha-D-manno-Heptose 1,7-bisphosphate => D-glycero-alpha-D-manno-Heptose 1-phosphate. D-glycero-alpha-D-manno-Heptose 1,7-bisphosphate + H2O <=> D-glycero-alpha-D-manno-Heptose 1-phosphate + Orthophosphate (R09771, EC 3.1.3.83). Catalysed by D-glycero-D-manno-heptose 1,7-bisphosphate phosphatase: AB182_20765.
Step 4: D-glycero-alpha-D-manno-Heptose 1-phosphate => GDP-D-glycero-alpha-D-manno-heptose. Reaction R09772. No gene is listed for this step.

## Further reactions
- 1,6-Anhydro-N-acetyl-beta-muramate => N-Acetylmuramic acid 6-phosphate. ATP + 1,6-Anhydro-N-acetyl-beta-muramate + H2O <=> ADP + N-Acetylmuramic acid 6-phosphate (R12755, EC 2.7.1.170). Catalysed by anhydro-N-acetylmuramic acid kinase: anmK (AB182_10575).
- N-Acetyl-D-glucosamine => N-Acetyl-D-glucosamine 6-phosphate. ATP + N-Acetyl-D-glucosamine <=> ADP + N-Acetyl-D-glucosamine 6-phosphate (R01201, EC 2.7.1.59). Catalysed by N-acetylglucosamine kinase: AB182_09695.
- UDP-glucuronate <=> UDP-D-galacturonate (R01385, EC 5.1.3.6). Catalysed by UDP-glucuronate 4-epimerase: AB182_07965.
- UDP-glucose <=> UDP-alpha-D-galactose (R00291, EC 5.1.3.2). Catalysed by UDP-glucose 4-epimerase: AB182_07940, AB182_17460.
- D-Glucose 1-phosphate => ADP-glucose. ATP + D-Glucose 1-phosphate <=> Diphosphate + ADP-glucose (R00948, EC 2.7.7.27). Catalysed by glucose-1-phosphate adenylyltransferase: glgC (AB182_27280).
- alpha-D-Glucose 6-phosphate <=> D-Fructose 6-phosphate (R13199, EC 5.3.1.9). Catalysed by glucose-6-phosphate isomerase: pgi (AB182_23520).
- D-Fructose => D-Fructose 6-phosphate. ATP + D-Fructose <=> ADP + D-Fructose 6-phosphate (R00760, EC 2.7.1.4). Catalysed by fructokinase: AB182_13650, AB182_14650, AB182_20010, AB182_25835, AB182_29440.

## Modules complete in this genome
- CMP-KDO biosynthesis, ribulose-5P => CMP-KDO (M00063)
- ADP-LDmanHep biosynthesis, sedoheptulose-7P => ADP-LDmanHep (M00064)
- UDP-Glc biosynthesis, Glc => UDP-Glc (M00549)
- Und-P-alpha-L-Ara4N biosynthesis, UDP-Glc => UDP-L-Ara4FN => Und-P-alpha-L-Ara4N (M00761)
- UDP-Gal biosynthesis, Gal => UDP-Gal (M00554)
- dTDP-L-Rha biosynthesis, Glc-1P => dTDP-L-Rha (M00793)
- UDP-GlcNAc biosynthesis, prokaryotes, Fru-6P => UDP-GlcNAc (M00909)
- UDP-MurNAc biosynthesis, Fru-6P => UDP-MurNAc (M00995)
- GDP-L-Fuc biosynthesis, GDP-Man => GDP-L-Fuc (M01016)
- UDP-GlcA/GalA biosynthesis, UDP-Glc => UDP-GlcA => UDP-GalA (M00999)
- UDP-ManNAcA biosynthesis, UDP-GlcNAc => UDP-ManNAcA (M01014)
- dTDP-D-Fuc4NAc biosynthesis, Glc-1P => dTDP-D-Fuc4NAc (M01025)
- GDP-Man biosynthesis, Fru-6P => GDP-Man (M01000)
